Biosynthesis of amino acids - Dickeya fangzhongdai ND14b
KEGG pathway ced01230
Organism: Dickeya fangzhongdai ND14b (Prokaryotes > Bacteria > Enterobacteria > Dickeya)
Projected from a reference pathway through KEGG orthologs, so not all of it need apply to this organism.
Class: Pathway map

This map presents a modular architecture of the biosynthesis pathways of twenty amino acids, which may be viewed as consisting of the core part and its extensions. The core part is the KEGG module for conversion of three-carbon compounds from glyceraldehyde-3P to pyruvate, together with the pathways around serine and glycine. This KEGG module is the most conserved one in the KEGG MODULE database and is found in almost all the completely sequenced genomes. The extensions are the pathways containing the reaction modules RM001, RM033, RM032, and RM002 for biosynthesis of branched-chain amino acids (left) and basic amino acids (bottom), and the pathways for biosynthesis of histidine and aromatic amino acids (top right). It is interesting to note that the so-called essential amino acids that cannot be synthesized in human and other organisms generally appear in these extensions. Furthermore, the bottom extension of basic amino acids appears to be most divergent containing multiple pathways for lysine biosynthesis and multiple gene sets for arginine biosynthesis.

## Valine/isoleucine biosynthesis, pyruvate => valine / 2-oxobutanoate => isoleucine (module M00019, complete in this genome)
(1) Pyruvate => (S)-2-Acetolactate. (S)-2-Acetolactate + CO2 <=> 2 Pyruvate (R00226, EC 2.2.1.6). Catalysed by acetolactate synthase I/II/III large subunit: LH89_08970, LH89_13755, LH89_15930, LH89_16000; acetolactate synthase I/III small subunit: LH89_15925, ilvH (LH89_16005); acetolactate synthase II small subunit: ilvM (LH89_13760).
(2) (S)-2-Acetolactate <=> 3-Hydroxy-3-methyl-2-oxobutanoic acid (R05071, EC 1.1.1.86). Catalysed by ketol-acid reductoisomerase: LH89_13795.
(3) 3-Hydroxy-3-methyl-2-oxobutanoic acid => (R)-2,3-Dihydroxy-3-methylbutanoate. (R)-2,3-Dihydroxy-3-methylbutanoate + NADP+ <=> 3-Hydroxy-3-methyl-2-oxobutanoic acid + NADPH + H+ (R04440, EC 1.1.1.86). Catalysed by ketol-acid reductoisomerase: LH89_13795.
- Alternative to steps 2-3: (S)-2-Acetolactate => (R)-2,3-Dihydroxy-3-methylbutanoate. (R)-2,3-Dihydroxy-3-methylbutanoate + NADP+ <=> (S)-2-Acetolactate + NADPH + H+ (R04439, EC 1.1.1.86). Catalysed by ketol-acid reductoisomerase: LH89_13795.
(4) (R)-2,3-Dihydroxy-3-methylbutanoate => 3-Methyl-2-oxobutanoic acid. (R)-2,3-Dihydroxy-3-methylbutanoate <=> 3-Methyl-2-oxobutanoic acid + H2O (R04441, EC 4.2.1.9). Catalysed by dihydroxy-acid dehydratase: LH89_13770.
(5) 3-Methyl-2-oxobutanoic acid <=> L-Valine. L-Valine + 2-Oxoglutarate <=> 3-Methyl-2-oxobutanoic acid + L-Glutamate (R01214, EC 2.6.1.42). Catalysed by branched-chain amino acid aminotransferase: LH89_00385, LH89_13765.
(6) New starting compound: 2-Oxobutanoate => (S)-2-Aceto-2-hydroxybutanoate. Pyruvate + 2-Oxobutanoate <=> (S)-2-Aceto-2-hydroxybutanoate + CO2 (R08648, EC 2.2.1.6). Catalysed by acetolactate synthase I/II/III large subunit: LH89_08970, LH89_13755, LH89_15930, LH89_16000; acetolactate synthase I/III small subunit: LH89_15925, ilvH; acetolactate synthase II small subunit: ilvM.
(7) (S)-2-Aceto-2-hydroxybutanoate <=> (R)-3-Hydroxy-3-methyl-2-oxopentanoate (R05069, EC 1.1.1.86). Catalysed by ketol-acid reductoisomerase: LH89_13795.
(8) (R)-3-Hydroxy-3-methyl-2-oxopentanoate => (R)-2,3-Dihydroxy-3-methylpentanoate. (R)-2,3-Dihydroxy-3-methylpentanoate + NADP+ <=> (R)-3-Hydroxy-3-methyl-2-oxopentanoate + NADPH + H+ (R05068, EC 1.1.1.86). Catalysed by ketol-acid reductoisomerase: LH89_13795.
(9) (R)-2,3-Dihydroxy-3-methylpentanoate => (S)-3-Methyl-2-oxopentanoic acid. (R)-2,3-Dihydroxy-3-methylpentanoate <=> (S)-3-Methyl-2-oxopentanoic acid + H2O (R05070, EC 4.2.1.9). Catalysed by dihydroxy-acid dehydratase: LH89_13770.
(10) (S)-3-Methyl-2-oxopentanoic acid <=> L-Isoleucine. L-Isoleucine + 2-Oxoglutarate <=> (S)-3-Methyl-2-oxopentanoic acid + L-Glutamate (R02199, EC 2.6.1.42). Catalysed by branched-chain amino acid aminotransferase: LH89_00385, LH89_13765.

## Lysine biosynthesis, succinyl-DAP pathway, aspartate => lysine (module M00016, complete in this genome)
(1) L-Aspartate => 4-Phospho-L-aspartate. ATP + L-Aspartate <=> ADP + 4-Phospho-L-aspartate (R00480, EC 2.7.2.4). Catalysed by aspartate kinase: LH89_14940; bifunctional aspartokinase / homoserine dehydrogenase 1: thrA (LH89_15680); bifunctional aspartokinase / homoserine dehydrogenase 2: metL (LH89_13650).
(2) 4-Phospho-L-aspartate => L-Aspartate 4-semialdehyde. L-Aspartate 4-semialdehyde + Orthophosphate + NADP+ <=> 4-Phospho-L-aspartate + NADPH + H+ (R02291, EC 1.2.1.11). Catalysed by aspartate-semialdehyde dehydrogenase: LH89_14175.
(3) L-Aspartate 4-semialdehyde => (2S,4S)-4-Hydroxy-2,3,4,5-tetrahydrodipicolinate. L-Aspartate 4-semialdehyde + Pyruvate <=> (2S,4S)-4-Hydroxy-2,3,4,5-tetrahydrodipicolinate + H2O (R10147, EC 4.3.3.7). Catalysed by 4-hydroxy-tetrahydrodipicolinate synthase: LH89_04100, LH89_06250, LH89_13070, LH89_14240, LH89_16260.
(4) (2S,4S)-4-Hydroxy-2,3,4,5-tetrahydrodipicolinate => 2,3,4,5-Tetrahydrodipicolinate. 2,3,4,5-Tetrahydrodipicolinate + NAD+ + H2O <=> (2S,4S)-4-Hydroxy-2,3,4,5-tetrahydrodipicolinate + NADH + H+ (R04198, EC 1.17.1.8). Catalysed by 4-hydroxy-tetrahydrodipicolinate reductase: LH89_15780. Alternatively: 2,3,4,5-Tetrahydrodipicolinate + NADP+ + H2O <=> (2S,4S)-4-Hydroxy-2,3,4,5-tetrahydrodipicolinate + NADPH + H+ (R04199, EC 1.17.1.8). Catalysed by 4-hydroxy-tetrahydrodipicolinate reductase: LH89_15780.
(5) 2,3,4,5-Tetrahydrodipicolinate => N-Succinyl-2-L-amino-6-oxoheptanedioate. Succinyl-CoA + 2,3,4,5-Tetrahydrodipicolinate + H2O <=> CoA + N-Succinyl-2-L-amino-6-oxoheptanedioate (R04365, EC 2.3.1.117). Catalysed by 2,3,4,5-tetrahydropyridine-2,6-dicarboxylate N-succinyltransferase: dapD (LH89_07300).
(6) N-Succinyl-2-L-amino-6-oxoheptanedioate => N-Succinyl-LL-2,6-diaminoheptanedioate. N-Succinyl-LL-2,6-diaminoheptanedioate + 2-Oxoglutarate <=> N-Succinyl-2-L-amino-6-oxoheptanedioate + L-Glutamate (R04475, EC 2.6.1.17). Catalysed by acetylornithine/N-succinyldiaminopimelate aminotransferase: argD (LH89_14485).
(7) N-Succinyl-LL-2,6-diaminoheptanedioate => LL-2,6-Diaminoheptanedioate. N-Succinyl-LL-2,6-diaminoheptanedioate + H2O <=> Succinate + LL-2,6-Diaminoheptanedioate (R02734, EC 3.5.1.18). Catalysed by succinyl-diaminopimelate desuccinylase: LH89_06210.
(8) LL-2,6-Diaminoheptanedioate <=> meso-2,6-Diaminoheptanedioate (R02735, EC 5.1.1.7). Catalysed by diaminopimelate epimerase: dapF (LH89_14035).
(9) meso-2,6-Diaminoheptanedioate => L-Lysine. meso-2,6-Diaminoheptanedioate <=> L-Lysine + CO2 (R00451, EC 4.1.1.20). Catalysed by diaminopimelate decarboxylase: LH89_11685, LH89_16675.

## Methionine biosynthesis, aspartate => homoserine => methionine (module M00017, complete in this genome)
(1) L-Aspartate => 4-Phospho-L-aspartate. Reaction R00480 (LH89_14940, thrA, metL), as in step 1 of module M00016.
(2) 4-Phospho-L-aspartate => L-Aspartate 4-semialdehyde. Reaction R02291 (LH89_14175), as in step 2 of module M00016.
(3) L-Aspartate 4-semialdehyde => L-Homoserine. L-Homoserine + NAD+ <=> L-Aspartate 4-semialdehyde + NADH + H+ (R01773, EC 1.1.1.3). Catalysed by bifunctional aspartokinase / homoserine dehydrogenase 1: thrA; bifunctional aspartokinase / homoserine dehydrogenase 2: metL. Alternatively: L-Homoserine + NADP+ <=> L-Aspartate 4-semialdehyde + NADPH + H+ (R01775, EC 1.1.1.3). Catalysed by bifunctional aspartokinase / homoserine dehydrogenase 1: thrA; bifunctional aspartokinase / homoserine dehydrogenase 2: metL.
(4) L-Homoserine => O-Succinyl-L-homoserine. Succinyl-CoA + L-Homoserine <=> CoA + O-Succinyl-L-homoserine (R01777, EC 2.3.1.46). Catalysed by homoserine O-acetyltransferase/O-succinyltransferase: LH89_10170; homoserine O-succinyltransferase/O-acetyltransferase: LH89_14880.
(5) O-Succinyl-L-homoserine => L-Cystathionine. O-Succinyl-L-homoserine + L-Cysteine <=> L-Cystathionine + Succinate (R03260, EC 2.5.1.48). Catalysed by cystathionine gamma-synthase: LH89_13645.
(6) From the product of step 3: L-Homoserine => O-Phospho-L-homoserine. ATP + L-Homoserine <=> ADP + O-Phospho-L-homoserine (R01771, EC 2.7.1.39). Catalysed by homoserine kinase: LH89_15685.
(7) O-Phospho-L-homoserine => L-Cystathionine. Reaction R13363. No gene is listed for this step.
(8) L-Cystathionine => L-Homocysteine. L-Cystathionine + H2O <=> L-Homocysteine + Ammonia + Pyruvate (R01286, EC 4.4.1.13). Catalysed by cysteine-S-conjugate beta-lyase: LH89_10390; cysteine-S-conjugate beta-lyase: LH89_18765.
(9) L-Homocysteine => L-Methionine. 5-Methyltetrahydrofolate + L-Homocysteine <=> Tetrahydrofolate + L-Methionine (R00946, EC 2.1.1.13). Catalysed by 5-methyltetrahydrofolate--homocysteine methyltransferase: metH (LH89_14910). Alternatively: 5-Methyltetrahydropteroyltri-L-glutamate + L-Homocysteine <=> Tetrahydropteroyltri-L-glutamate + L-Methionine (R04405, EC 2.1.1.14). Catalysed by 5-methyltetrahydropteroyltriglutamate--homocysteine methyltransferase: LH89_00260, LH89_11340.

## Histidine biosynthesis, PRPP => histidine (module M00026, complete in this genome)
(1) 5-Phospho-alpha-D-ribose 1-diphosphate => 1-(5-Phospho-D-ribosyl)-ATP. 1-(5-Phospho-D-ribosyl)-ATP + Diphosphate <=> ATP + 5-Phospho-alpha-D-ribose 1-diphosphate (R01071, EC 2.4.2.17). Catalysed by ATP phosphoribosyltransferase: hisG (LH89_02665).
(2) 1-(5-Phospho-D-ribosyl)-ATP => Phosphoribosyl-AMP. 1-(5-Phospho-D-ribosyl)-ATP + H2O <=> Phosphoribosyl-AMP + Diphosphate (R04035, EC 3.6.1.31). Catalysed by phosphoribosyl-AMP cyclohydrolase / phosphoribosyl-ATP pyrophosphohydrolase: LH89_02700.
(3) Phosphoribosyl-AMP => 5-(5-Phospho-D-ribosylaminoformimino)-1-(5-phosphoribosyl)-imidazole-4-carboxamide. Phosphoribosyl-AMP + H2O <=> 5-(5-Phospho-D-ribosylaminoformimino)-1-(5-phosphoribosyl)-imidazole-4-carboxamide (R04037, EC 3.5.4.19). Catalysed by phosphoribosyl-AMP cyclohydrolase / phosphoribosyl-ATP pyrophosphohydrolase: LH89_02700.
(4) 5-(5-Phospho-D-ribosylaminoformimino)-1-(5-phosphoribosyl)-imidazole-4-carboxamide <=> N-(5'-Phospho-D-1'-ribulosylformimino)-5-amino-1-(5''-phospho-D-ribosyl)-4-imidazolecarboxamide (R04640, EC 5.3.1.16). Catalysed by phosphoribosylformimino-5-aminoimidazole carboxamide ribotide isomerase: LH89_02690.
(5) N-(5'-Phospho-D-1'-ribulosylformimino)-5-amino-1-(5''-phospho-D-ribosyl)-4-imidazolecarboxamide => D-erythro-1-(Imidazol-4-yl)glycerol 3-phosphate. N-(5'-Phospho-D-1'-ribulosylformimino)-5-amino-1-(5''-phospho-D-ribosyl)-4-imidazolecarboxamide + L-Glutamine <=> D-erythro-1-(Imidazol-4-yl)glycerol 3-phosphate + 1-(5'-Phosphoribosyl)-5-amino-4-imidazolecarboxamide + L-Glutamate (R04558, EC 4.3.2.10). Catalysed by imidazole glycerol-phosphate synthase subunit HisF: LH89_02695; imidazole glycerol-phosphate synthase subunit HisH: hisH (LH89_02685).
(6) D-erythro-1-(Imidazol-4-yl)glycerol 3-phosphate => 3-(Imidazol-4-yl)-2-oxopropyl phosphate. D-erythro-1-(Imidazol-4-yl)glycerol 3-phosphate <=> 3-(Imidazol-4-yl)-2-oxopropyl phosphate + H2O (R03457, EC 4.2.1.19). Catalysed by imidazoleglycerol-phosphate dehydratase / histidinol-phosphatase: LH89_02680.
(7) 3-(Imidazol-4-yl)-2-oxopropyl phosphate => L-Histidinol phosphate. L-Histidinol phosphate + 2-Oxoglutarate <=> 3-(Imidazol-4-yl)-2-oxopropyl phosphate + L-Glutamate (R03243, EC 2.6.1.9). Catalysed by histidinol-phosphate aminotransferase: LH89_02675.
(8) L-Histidinol phosphate => L-Histidinol. L-Histidinol phosphate + H2O <=> L-Histidinol + Orthophosphate (R03013, EC 3.1.3.15). Catalysed by imidazoleglycerol-phosphate dehydratase / histidinol-phosphatase: LH89_02680; histidinol-phosphatase: LH89_00370; histidinol-phosphatase: LH89_06950.
(9) L-Histidinol => L-Histidinal. L-Histidinol + NAD+ <=> L-Histidinal + NADH + H+ (R03012, EC 1.1.1.23). Catalysed by histidinol dehydrogenase: hisD (LH89_02670).
(10) L-Histidinal => L-Histidine. L-Histidinal + H2O + NAD+ <=> L-Histidine + NADH + H+ (R01163, EC 1.1.1.23). Catalysed by histidinol dehydrogenase: hisD.

## Shikimate pathway, phosphoenolpyruvate + erythrose-4P => chorismate (module M00022, complete in this genome)
(1) Phosphoenolpyruvate + D-Erythrose 4-phosphate => 2-Dehydro-3-deoxy-D-arabino-heptonate 7-phosphate. Phosphoenolpyruvate + D-Erythrose 4-phosphate + H2O <=> 2-Dehydro-3-deoxy-D-arabino-heptonate 7-phosphate + Orthophosphate (R01826, EC 2.5.1.54). Catalysed by 3-deoxy-7-phosphoheptulonate synthase: LH89_05750, LH89_17935, LH89_21420.
(2) 2-Dehydro-3-deoxy-D-arabino-heptonate 7-phosphate => 3-Dehydroquinate. 2-Dehydro-3-deoxy-D-arabino-heptonate 7-phosphate <=> 3-Dehydroquinate + Orthophosphate (R03083, EC 4.2.3.4). Catalysed by 3-dehydroquinate synthase: aroB (LH89_14380).
(3) 3-Dehydroquinate => 3-Dehydroshikimate. 3-Dehydroquinate <=> 3-Dehydroshikimate + H2O (R03084, EC 4.2.1.10). Catalysed by 3-dehydroquinate dehydratase II: LH89_10810.
(4) 3-Dehydroshikimate => Shikimate. Shikimate + NADP+ <=> 3-Dehydroshikimate + NADPH + H+ (R02413, EC 1.1.1.25). Catalysed by shikimate dehydrogenase: LH89_10505, LH89_14845.
(5) Shikimate => Shikimate 3-phosphate. ATP + Shikimate <=> ADP + Shikimate 3-phosphate (R02412, EC 2.7.1.71). Catalysed by shikimate kinase: LH89_06925, aroK (LH89_14375).
(6) Shikimate 3-phosphate => 5-O-(1-Carboxyvinyl)-3-phosphoshikimate. Phosphoenolpyruvate + Shikimate 3-phosphate <=> Orthophosphate + 5-O-(1-Carboxyvinyl)-3-phosphoshikimate (R03460, EC 2.5.1.19). Catalysed by 3-phosphoshikimate 1-carboxyvinyltransferase: LH89_02730.
(7) 5-O-(1-Carboxyvinyl)-3-phosphoshikimate => Chorismate. 5-O-(1-Carboxyvinyl)-3-phosphoshikimate <=> Chorismate + Orthophosphate (R01714, EC 4.2.3.5). Catalysed by chorismate synthase: LH89_19530.

## Tryptophan biosynthesis, chorismate => tryptophan (module M00023, complete in this genome)
(1) Chorismate => Anthranilate. Chorismate + Ammonia <=> Anthranilate + Pyruvate + H2O (R00985, EC 4.1.3.27). Catalysed by anthranilate synthase component I: LH89_01720; anthranilate synthase component II: LH89_01725. Alternatively: Chorismate + L-Glutamine <=> Anthranilate + Pyruvate + L-Glutamate (R00986, EC 4.1.3.27). Catalysed by anthranilate synthase component I: LH89_01720; anthranilate synthase component II: LH89_01725.
(2) Anthranilate => N-(5-Phospho-D-ribosyl)anthranilate. N-(5-Phospho-D-ribosyl)anthranilate + Diphosphate <=> Anthranilate + 5-Phospho-alpha-D-ribose 1-diphosphate (R01073, EC 2.4.2.18). Catalysed by anthranilate phosphoribosyltransferase: LH89_01730.
(3) N-(5-Phospho-D-ribosyl)anthranilate <=> 1-(2-Carboxyphenylamino)-1-deoxy-D-ribulose 5-phosphate (R03509, EC 5.3.1.24). Catalysed by indole-3-glycerol phosphate synthase / phosphoribosylanthranilate isomerase: LH89_01735.
(4) 1-(2-Carboxyphenylamino)-1-deoxy-D-ribulose 5-phosphate => Indoleglycerol phosphate. 1-(2-Carboxyphenylamino)-1-deoxy-D-ribulose 5-phosphate <=> Indoleglycerol phosphate + CO2 + H2O (R03508, EC 4.1.1.48). Catalysed by indole-3-glycerol phosphate synthase / phosphoribosylanthranilate isomerase: LH89_01735.
(5) Indoleglycerol phosphate => L-Tryptophan. L-Serine + Indoleglycerol phosphate <=> L-Tryptophan + D-Glyceraldehyde 3-phosphate + H2O (R02722, EC 4.2.1.20). Catalysed by tryptophan synthase alpha chain: LH89_01745; tryptophan synthase beta chain: LH89_01740.

## Glycolysis, core module involving three-carbon compounds (module M00002, complete in this genome)
(1) Glycerone phosphate <=> D-Glyceraldehyde 3-phosphate. D-Glyceraldehyde 3-phosphate <=> Glycerone phosphate (R01015, EC 5.3.1.1). Catalysed by triosephosphate isomerase (TIM): LH89_13560.
(2) D-Glyceraldehyde 3-phosphate <=> 3-Phospho-D-glyceroyl phosphate. D-Glyceraldehyde 3-phosphate + Orthophosphate + NAD+ <=> 3-Phospho-D-glyceroyl phosphate + NADH + H+ (R01061, EC 1.2.1.12). Catalysed by glyceraldehyde 3-phosphate dehydrogenase (phosphorylating): LH89_01940.
(3) 3-Phospho-D-glyceroyl phosphate <=> 3-Phospho-D-glycerate. ATP + 3-Phospho-D-glycerate <=> ADP + 3-Phospho-D-glyceroyl phosphate (R01512, EC 2.7.2.3). Catalysed by phosphoglycerate kinase: LH89_15580.
(4) 3-Phospho-D-glycerate <=> 2-Phospho-D-glycerate. 2-Phospho-D-glycerate <=> 3-Phospho-D-glycerate (R01518, EC 5.4.2.11). Catalysed by 2,3-bisphosphoglycerate-dependent phosphoglycerate mutase: gpmA (LH89_05745); 2,3-bisphosphoglycerate-dependent phosphoglycerate mutase: LH89_15655.
(5) 2-Phospho-D-glycerate <=> Phosphoenolpyruvate. 2-Phospho-D-glycerate <=> Phosphoenolpyruvate + H2O (R00658, EC 4.2.1.11). Catalysed by enolase 1/2/3: eno (LH89_17085).
(6) Phosphoenolpyruvate => Pyruvate. ATP + Pyruvate <=> ADP + Phosphoenolpyruvate (R00200, EC 2.7.1.40). Catalysed by pyruvate kinase: LH89_02100, LH89_21500.

## Ornithine biosynthesis, glutamate => ornithine (module M00028, complete in this genome)
(1) L-Glutamate => N-Acetyl-L-glutamate. Acetyl-CoA + L-Glutamate <=> CoA + N-Acetyl-L-glutamate (R00259, EC 2.3.1.1). Catalysed by amino-acid N-acetyltransferase: LH89_07415.
(2) N-Acetyl-L-glutamate => N-Acetyl-L-glutamate 5-phosphate. ATP + N-Acetyl-L-glutamate <=> ADP + N-Acetyl-L-glutamate 5-phosphate (R02649, EC 2.7.2.8). Catalysed by acetylglutamate kinase: LH89_11295.
(3) N-Acetyl-L-glutamate 5-phosphate => N-Acetyl-L-glutamate 5-semialdehyde. N-Acetyl-L-glutamate 5-semialdehyde + Orthophosphate + NADP+ <=> N-Acetyl-L-glutamate 5-phosphate + NADPH + H+ (R03443, EC 1.2.1.38). Catalysed by N-acetyl-gamma-glutamyl-phosphate reductase: LH89_11300.
(4) N-Acetyl-L-glutamate 5-semialdehyde => N-Acetylornithine. N-Acetylornithine + 2-Oxoglutarate <=> N-Acetyl-L-glutamate 5-semialdehyde + L-Glutamate (R02283, EC 2.6.1.11). Catalysed by acetylornithine/N-succinyldiaminopimelate aminotransferase: argD.
(5) N-Acetylornithine => L-Ornithine. N-Acetylornithine + H2O <=> Acetate + L-Ornithine (R00669, EC 3.5.1.16). Catalysed by acetylornithine deacetylase: LH89_11305.

## Pentose phosphate pathway, non-oxidative phase, fructose-6P => ribose-5P (module M00007, complete in this genome)
(1) D-Fructose 6-phosphate + D-Glyceraldehyde 3-phosphate <=> D-Erythrose 4-phosphate + D-Xylulose 5-phosphate (R01067, EC 2.2.1.1). Catalysed by transketolase: LH89_02165, LH89_15570.
(2) D-Erythrose 4-phosphate + D-Fructose 6-phosphate <=> Sedoheptulose 7-phosphate + D-Glyceraldehyde 3-phosphate. Sedoheptulose 7-phosphate + D-Glyceraldehyde 3-phosphate <=> D-Erythrose 4-phosphate + D-Fructose 6-phosphate (R08575, EC 2.2.1.2). Catalysed by transaldolase: LH89_02170, LH89_08080, LH89_15700.
(3) Sedoheptulose 7-phosphate + D-Glyceraldehyde 3-phosphate <=> D-Ribose 5-phosphate + D-Xylulose 5-phosphate (R01641, EC 2.2.1.1). Catalysed by transketolase: LH89_02165, LH89_15570.
(4) D-Xylulose 5-phosphate <=> D-Ribulose 5-phosphate. D-Ribulose 5-phosphate <=> D-Xylulose 5-phosphate (R01529, EC 5.1.3.1). Catalysed by ribulose-phosphate 3-epimerase: LH89_14395.
(5) D-Ribulose 5-phosphate <=> D-Ribose 5-phosphate. D-Ribose 5-phosphate <=> D-Ribulose 5-phosphate (R01056, EC 5.3.1.6). Catalysed by ribose 5-phosphate isomerase A: LH89_15610; ribose 5-phosphate isomerase B: LH89_02175.

## Serine biosynthesis, glycerate-3P => serine (module M00020, complete in this genome)
(1) 3-Phospho-D-glycerate <=> 3-Phosphonooxypyruvate. 3-Phospho-D-glycerate + NAD+ <=> 3-Phosphonooxypyruvate + NADH + H+ (R01513, EC 1.1.1.95). Catalysed by D-3-phosphoglycerate dehydrogenase / 2-oxoglutarate reductase: LH89_07380, LH89_15615.
(2) 3-Phosphonooxypyruvate <=> O-Phospho-L-serine. O-Phospho-L-serine + 2-Oxoglutarate <=> 3-Phosphonooxypyruvate + L-Glutamate (R04173, EC 2.6.1.52). Catalysed by phosphoserine aminotransferase: LH89_02735, LH89_12160.
(3) O-Phospho-L-serine => L-Serine. O-Phospho-L-serine + H2O <=> L-Serine + Orthophosphate (R00582, EC 3.1.3.3). Catalysed by phosphoserine phosphatase: serB (LH89_09840).

## Phenylalanine biosynthesis, chorismate => phenylpyruvate => phenylalanine (module M00024, complete in this genome)
(1) Chorismate <=> Prephenate (R01715, EC 5.4.99.5). Catalysed by chorismate mutase: LH89_09990; chorismate mutase / prephenate dehydratase: pheA (LH89_17945); chorismate mutase / prephenate dehydrogenase: tyrA (LH89_17940).
(2) Prephenate => Phenylpyruvate. Prephenate <=> Phenylpyruvate + H2O + CO2 (R01373, EC 4.2.1.51, 4.2.1.91). Catalysed by cyclohexadienyl dehydratase: LH89_16585; chorismate mutase / prephenate dehydratase: pheA.
(3) Phenylpyruvate => L-Phenylalanine. L-Phenylalanine + 2-Oxoglutarate <=> Phenylpyruvate + L-Glutamate (R00694, EC 2.6.1.1, 2.6.1.57, 2.6.1.9). Catalysed by aspartate aminotransferase: LH89_04755; aspartate aminotransferase: LH89_21325; histidinol-phosphate aminotransferase: LH89_02675; aromatic-amino-acid transaminase: LH89_16560.

## Tyrosine biosynthesis, chorismate => HPP => tyrosine (module M00025, complete in this genome)
(1) Chorismate => Prephenate. Reaction R01715 (LH89_09990, pheA, tyrA), as in step 1 of module M00024.
(2) Prephenate => 3-(4-Hydroxyphenyl)pyruvate. Prephenate + NAD+ <=> 3-(4-Hydroxyphenyl)pyruvate + CO2 + NADH + H+ (R01728, EC 1.3.1.12). Catalysed by chorismate mutase / prephenate dehydrogenase: tyrA.
(3) 3-(4-Hydroxyphenyl)pyruvate => L-Tyrosine. L-Tyrosine + 2-Oxoglutarate <=> 3-(4-Hydroxyphenyl)pyruvate + L-Glutamate (R00734, EC 2.6.1.1, 2.6.1.57, 2.6.1.9). Catalysed by aspartate aminotransferase: LH89_04755; aspartate aminotransferase: LH89_21325; histidinol-phosphate aminotransferase: LH89_02675; aromatic-amino-acid transaminase: LH89_16560.

## Citrate cycle, first carbon oxidation, oxaloacetate => 2-oxoglutarate (module M00010, complete in this genome)
(1) Oxaloacetate + Acetyl-CoA => Citrate. Citrate + CoA <=> Acetyl-CoA + H2O + Oxaloacetate (R00351, EC 2.3.3.1). Catalysed by citrate synthase: gltA (LH89_05880).
(2) Citrate => Isocitrate. Citrate <=> cis-Aconitate + H2O (R01325, EC 4.2.1.3). Catalysed by aconitate hydratase: LH89_21800; aconitate hydratase 2 / 2-methylisocitrate dehydratase: LH89_16225, LH89_19110. Then: Isocitrate <=> cis-Aconitate + H2O (R01900, EC 4.2.1.3). Catalysed by aconitate hydratase: LH89_21800; aconitate hydratase 2 / 2-methylisocitrate dehydratase: LH89_16225, LH89_19110. Alternatively: Citrate <=> Isocitrate (R01324, EC 4.2.1.3). Catalysed by aconitate hydratase: LH89_21800; aconitate hydratase 2 / 2-methylisocitrate dehydratase: LH89_16225, LH89_19110.
(3) Isocitrate => 2-Oxoglutarate. Isocitrate + NADP+ <=> Oxalosuccinate + NADPH + H+ (R01899, EC 1.1.1.42). Catalysed by isocitrate dehydrogenase: LH89_00720. Then: Oxalosuccinate <=> 2-Oxoglutarate + CO2 (R00268, EC 1.1.1.42). Catalysed by isocitrate dehydrogenase: LH89_00720. Alternatively: Isocitrate + NADP+ <=> 2-Oxoglutarate + CO2 + NADPH + H+ (R00267, EC 1.1.1.42). Catalysed by isocitrate dehydrogenase: LH89_00720.

## Proline biosynthesis, glutamate => proline (module M00015, complete in this genome)
(1) L-Glutamate => L-Glutamyl 5-phosphate. ATP + L-Glutamate <=> ADP + L-Glutamyl 5-phosphate (R00239, EC 2.7.2.11). Catalysed by glutamate 5-kinase: LH89_17540.
(2) L-Glutamyl 5-phosphate => L-Glutamate 5-semialdehyde. L-Glutamate 5-semialdehyde + Orthophosphate + NADP+ <=> L-Glutamyl 5-phosphate + NADPH + H+ (R03313, EC 1.2.1.41). Catalysed by glutamate-5-semialdehyde dehydrogenase: LH89_17545.
(3) L-Glutamate 5-semialdehyde => (S)-1-Pyrroline-5-carboxylate. L-Glutamate 5-semialdehyde <=> (S)-1-Pyrroline-5-carboxylate + H2O (R03314). Non-enzymatic.
(4) (S)-1-Pyrroline-5-carboxylate => L-Proline. L-Proline + NADP+ <=> (S)-1-Pyrroline-5-carboxylate + NADPH + H+ (R01251, EC 1.5.1.2). Catalysed by pyrroline-5-carboxylate reductase: LH89_16785.

## Arginine biosynthesis, ornithine => arginine (module M00844, complete in this genome)
(1) Carbamoyl phosphate + L-Ornithine => L-Citrulline. Carbamoyl phosphate + L-Ornithine <=> Orthophosphate + L-Citrulline (R01398, EC 2.1.3.3). Catalysed by ornithine carbamoyltransferase: LH89_10195.
(2) L-Citrulline + L-Aspartate => N-(L-Arginino)succinate. ATP + L-Citrulline + L-Aspartate <=> AMP + Diphosphate + N-(L-Arginino)succinate (R01954, EC 6.3.4.5). Catalysed by argininosuccinate synthase: LH89_11840.
(3) N-(L-Arginino)succinate => L-Arginine + Fumarate. N-(L-Arginino)succinate <=> Fumarate + L-Arginine (R01086, EC 4.3.2.1). Catalysed by argininosuccinate lyase: LH89_11290.

## Cysteine biosynthesis, serine => cysteine (module M00021, complete in this genome)
(1) L-Serine => O-Acetyl-L-serine. L-Serine + Acetyl-CoA <=> O-Acetyl-L-serine + CoA (R00586, EC 2.3.1.30). Catalysed by serine O-acetyltransferase: cysE (LH89_11365).
(2) O-Acetyl-L-serine + Hydrogen sulfide => L-Cysteine. O-Acetyl-L-serine + Hydrogen sulfide <=> L-Cysteine + Acetate (R00897, EC 2.5.1.47). Catalysed by cysteine synthase: LH89_06655, LH89_07965, LH89_12455.

## Cysteine biosynthesis, homocysteine + serine => cysteine (module M00338, complete in this genome)
(1) L-Serine + L-Homocysteine => L-Cystathionine. L-Serine + L-Homocysteine <=> L-Cystathionine + H2O (R01290, EC 4.2.1.22). Catalysed by cystathionine beta-synthase: LH89_00410.
(2) L-Cystathionine => L-Cysteine. L-Cystathionine + H2O <=> L-Cysteine + Ammonia + 2-Oxobutanoate (R01001, EC 4.4.1.1). Catalysed by cystathionine gamma-lyase: LH89_00405.

## Cysteine biosynthesis, methionine => cysteine (module M00609, partly present)
(1) L-Methionine => S-Adenosyl-L-methionine. Orthophosphate + Diphosphate + S-Adenosyl-L-methionine <=> ATP + L-Methionine + H2O (R00177, EC 2.5.1.6). Catalysed by S-adenosylmethionine synthetase: LH89_15545.
(2) S-Adenosyl-L-methionine => S-Adenosyl-L-homocysteine. Reaction R10404. No gene is listed for this step.
(3) S-Adenosyl-L-homocysteine => S-Ribosyl-L-homocysteine. S-Adenosyl-L-homocysteine + H2O <=> S-Ribosyl-L-homocysteine + Adenine (R00194, EC 3.2.2.9). Catalysed by adenosylhomocysteine nucleosidase: LH89_18200.
(4) S-Ribosyl-L-homocysteine => L-Homocysteine. S-Ribosyl-L-homocysteine <=> (S)-4,5-Dihydroxypentane-2,3-dione + L-Homocysteine (R01291, EC 4.4.1.21). Catalysed by S-ribosylhomocysteine lyase: LH89_17885.
(5) L-Homocysteine => L-Cystathionine. Reaction R10305. No gene is listed for this step.
(6) L-Cystathionine => L-Cysteine. Reaction R01001 (LH89_00405), as in step 2 of module M00338.

## Isoleucine biosynthesis, pyruvate => 2-oxobutanoate (module M00535, partly present)
(1) Pyruvate => (R)-2-Methylmalate. Reaction R07399. No gene is listed for this step.
(2) (R)-2-Methylmalate => 2-Methylmaleate. (R)-2-Methylmalate <=> 2-Methylmaleate + H2O (R03896, EC 4.2.1.35). Catalysed by 3-isopropylmalate/(R)-2-methylmalate dehydratase large subunit: LH89_15980; 3-isopropylmalate/(R)-2-methylmalate dehydratase small subunit: leuD (LH89_15975).
(3) 2-Methylmaleate => D-erythro-3-Methylmalate. 2-Methylmaleate + H2O <=> D-erythro-3-Methylmalate (R03898, EC 4.2.1.35). Catalysed by 3-isopropylmalate/(R)-2-methylmalate dehydratase large subunit: LH89_15980; 3-isopropylmalate/(R)-2-methylmalate dehydratase small subunit: leuD.
(4) D-erythro-3-Methylmalate => 2-Oxobutanoate. 2-Oxobutanoate + CO2 + NADH + H+ <=> D-erythro-3-Methylmalate + NAD+ (R00994, EC 1.1.1.85). Catalysed by 3-isopropylmalate dehydrogenase: LH89_15985.

## Formaldehyde assimilation, ribulose monophosphate pathway (module M00345, partly present)
(1) D-Ribulose 5-phosphate + Formaldehyde <=> D-arabino-Hex-3-ulose 6-phosphate. Reaction R05338. No gene is listed for this step.
(2) D-arabino-Hex-3-ulose 6-phosphate <=> D-Fructose 6-phosphate. Reaction R05339. No gene is listed for this step.
(3) D-Fructose 6-phosphate <=> D-Fructose 1,6-bisphosphate. ATP + D-Fructose 6-phosphate <=> ADP + D-Fructose 1,6-bisphosphate (R00756, EC 2.7.1.11). Catalysed by 6-phosphofructokinase 1: LH89_13535.
(4) D-Fructose 1,6-bisphosphate <=> D-Glyceraldehyde 3-phosphate. D-Fructose 1,6-bisphosphate <=> Glycerone phosphate + D-Glyceraldehyde 3-phosphate (R01068, EC 4.1.2.13). Catalysed by fructose-bisphosphate aldolase, class II: LH89_15585.

## Further reactions
- N-Acetyl-L-citrulline => L-Citrulline. N-Acetyl-L-citrulline + H2O <=> Acetate + L-Citrulline (R09107, EC 3.5.1.16). Catalysed by acetylornithine deacetylase: LH89_11305.
- L-Threonine => 2-Oxobutanoate. L-Threonine <=> 2-Oxobutanoate + Ammonia (R00996, EC 4.3.1.19). Catalysed by threonine dehydratase: LH89_13775.
- L-Arginine => L-Ornithine + Urea. L-Arginine + H2O <=> L-Ornithine + Urea (R00551, EC 3.5.3.1). Catalysed by arginase: LH89_21920.
- O-Phospho-L-homoserine => L-Threonine. O-Phospho-L-homoserine + H2O <=> L-Threonine + Orthophosphate (R01466, EC 4.2.3.1). Catalysed by threonine synthase: LH89_15690.
- Prephenate => L-Arogenate. Oxaloacetate + L-Arogenate <=> L-Aspartate + Prephenate (R01731, EC 2.6.1.57). Catalysed by aromatic-amino-acid transaminase: LH89_16560.
- L-Arogenate => L-Phenylalanine. L-Arogenate <=> L-Phenylalanine + H2O + CO2 (R00691, EC 4.2.1.51, 4.2.1.91). Catalysed by cyclohexadienyl dehydratase: LH89_16585; chorismate mutase / prephenate dehydratase: pheA.
- D-Ribose 5-phosphate => 5-Phospho-alpha-D-ribose 1-diphosphate. ATP + D-Ribose 5-phosphate <=> AMP + 5-Phospho-alpha-D-ribose 1-diphosphate (R01049, EC 2.7.6.1). Catalysed by ribose-phosphate pyrophosphokinase: LH89_01165.
- L-Aspartate 4-semialdehyde => L-2,4-Diaminobutanoate. L-Glutamate + L-Aspartate 4-semialdehyde <=> 2-Oxoglutarate + L-2,4-Diaminobutanoate (R06977, EC 2.6.1.76). Catalysed by diaminobutyrate-2-oxoglutarate transaminase: LH89_04385.
- 3-Methyl-2-oxobutanoic acid => alpha-Isopropylmalate. alpha-Isopropylmalate + CoA <=> Acetyl-CoA + 3-Methyl-2-oxobutanoic acid + H2O (R01213, EC 2.3.3.13). Catalysed by 2-isopropylmalate synthase: LH89_15990.
- alpha-Isopropylmalate => (2R,3S)-3-Isopropylmalate. (2R,3S)-3-Isopropylmalate <=> alpha-Isopropylmalate (R10170, EC 4.2.1.33). Catalysed by 3-isopropylmalate/(R)-2-methylmalate dehydratase large subunit: LH89_15980; 3-isopropylmalate/(R)-2-methylmalate dehydratase small subunit: leuD.
- (2R,3S)-3-Isopropylmalate => 4-Methyl-2-oxopentanoate. (2R,3S)-3-Isopropylmalate + NAD+ <=> 4-Methyl-2-oxopentanoate + CO2 + NADH + H+ (R10052, EC 1.1.1.85). Catalysed by 3-isopropylmalate dehydrogenase: LH89_15985.
- L-Aspartate <=> Oxaloacetate. L-Aspartate + 2-Oxoglutarate <=> Oxaloacetate + L-Glutamate (R00355, EC 2.6.1.1). Catalysed by aspartate aminotransferase: LH89_04755; aspartate aminotransferase: LH89_21325.
- L-Aspartate => L-Asparagine. ATP + L-Aspartate + L-Glutamine + H2O <=> AMP + Diphosphate + L-Asparagine + L-Glutamate (R00578, EC 6.3.5.4). Catalysed by asparagine synthase (glutamine-hydrolysing): asnB (LH89_06020).
- L-Glutamate => L-Glutamine. ATP + L-Glutamate + Ammonia <=> ADP + Orthophosphate + L-Glutamine (R00253, EC 6.3.1.2). Catalysed by glutamine synthetase: glnA (LH89_12785).
- L-Glutamine => L-Glutamate. 2 L-Glutamate + NADP+ <=> L-Glutamine + 2-Oxoglutarate + NADPH + H+ (R00114, EC 1.4.1.13). Catalysed by glutamate synthase (NADPH) large chain: gltB (LH89_10560); glutamate synthase (NADPH) small chain: LH89_10565.
- Glycine <=> L-Serine. 5,10-Methylenetetrahydrofolate + Glycine + H2O <=> Tetrahydrofolate + L-Serine (R00945, EC 2.1.2.1). Catalysed by glycine hydroxymethyltransferase: LH89_18480.
- L-Serine => Pyruvate. L-Serine <=> Pyruvate + Ammonia (R00220, EC 4.3.1.17, 4.3.1.19). Catalysed by L-serine dehydratase: LH89_00920, LH89_18995; threonine dehydratase: LH89_13775.
- 2-Oxoglutarate <=> L-Glutamate. L-Alanine + 2-Oxoglutarate <=> Pyruvate + L-Glutamate (R00258, EC 2.6.1.2). Catalysed by alanine-synthesizing transaminase: LH89_19760.
- (S)-1-Pyrroline-5-carboxylate => L-Proline. L-Proline + NAD+ <=> (S)-1-Pyrroline-5-carboxylate + NADH + H+ (R01248, EC 1.5.1.2). Catalysed by pyrroline-5-carboxylate reductase: LH89_16785.
- O-Phospho-L-serine => L-Cysteine. O-Phospho-L-serine + Hydrogen sulfide <=> L-Cysteine + Orthophosphate (R07274, EC 2.5.1.47). Catalysed by cysteine synthase: LH89_06655, LH89_07965, LH89_12455.
- O-Acetyl-L-serine => S-Sulfo-L-cysteine. O-Acetyl-L-serine + Thiosulfate <=> S-Sulfo-L-cysteine + Acetate (R03132, EC 2.5.1.144). Catalysed by S-sulfo-L-cysteine synthase (O-acetyl-L-serine-dependent): cysM (LH89_08005).
- L-Histidinol => L-Histidine. L-Histidinol + 2 NAD+ + H2O <=> L-Histidine + 2 NADH + 2 H+ (R01158, EC 1.1.1.23). Catalysed by histidinol dehydrogenase: hisD.
- L-Leucine <=> 4-Methyl-2-oxopentanoate. L-Leucine + 2-Oxoglutarate <=> 4-Methyl-2-oxopentanoate + L-Glutamate (R01090, EC 2.6.1.42). Catalysed by branched-chain amino acid aminotransferase: LH89_00385, LH89_13765.

## Modules complete in this genome
- Valine/isoleucine biosynthesis, pyruvate => valine / 2-oxobutanoate => isoleucine (M00019)
- Serine biosynthesis, glycerate-3P => serine (M00020)
- Cysteine biosynthesis, serine => cysteine (M00021)
- Shikimate pathway, phosphoenolpyruvate + erythrose-4P => chorismate (M00022)
- Tryptophan biosynthesis, chorismate => tryptophan (M00023)
- Phenylalanine biosynthesis, chorismate => phenylpyruvate => phenylalanine (M00024)
- Tyrosine biosynthesis, chorismate => HPP => tyrosine (M00025)
- Histidine biosynthesis, PRPP => histidine (M00026)
- Ornithine biosynthesis, glutamate => ornithine (M00028)
- Cysteine biosynthesis, homocysteine + serine => cysteine (M00338)
- Citrate cycle, first carbon oxidation, oxaloacetate => 2-oxoglutarate (M00010)
- Glycolysis, core module involving three-carbon compounds (M00002)
- PRPP biosynthesis, ribose-5P => PRPP (M00005)
- Pentose phosphate pathway, non-oxidative phase, fructose-6P => ribose-5P (M00007)
- Proline biosynthesis, glutamate => proline (M00015)
- Lysine biosynthesis, succinyl-DAP pathway, aspartate => lysine (M00016)
- Methionine biosynthesis, aspartate => homoserine => methionine (M00017)
- Threonine biosynthesis, aspartate => homoserine => threonine (M00018)
- Isoleucine biosynthesis, threonine => 2-oxobutanoate => isoleucine (M00570)
- Leucine biosynthesis, 2-oxoisovalerate => 2-oxoisocaproate (M00432)
- Arginine biosynthesis, ornithine => arginine (M00844)
